EMBL GEMs Dakarella massiliensis ND3, a genome-scale metabolic model of Dakarella massiliensis ND3: subsystems with one or two reactions
The model file names no subsystems; reactions are grouped by the subsystem or pathway that their identifiers have in BiGG, VMH, KEGG or MetaCyc, so a group may be only a fragment of its pathway.

Aromatic Acid Breakdown
- H+ [periplasm] + 3 Hydroxyphenylacetic acid [periplasm] → H+ [cytosol] + 3 Hydroxyphenylacetic acid [cytosol]. HPA permease, encoded by WP_022444465.1.
- H+ + NADH + O2 + 3 Hydroxyphenylacetic acid → H2O + NAD+ + 3-4-Dihydroxyphenylacetate in the cytosol. HPA monooxygenase (EC 1.14.14.9), encoded by WP_049686609.1 and WP_049687361.1.

Benzoate degradation
- CoA + 3-Oxoadipyl-CoA → Acetyl-CoA + Succinyl-CoA in the cytosol. 3-oxoadipyl-CoA thiolase (EC 2.3.1.174), no gene assigned.

Tyrosine metabolism
- H2O + NAD+ + 2-Hydroxy-5-carboxymethylmuconate-Semialdehyde → 2 H+ + NADH + 5-Carboxymethyl-2-hydroxymuconate in the cytosol. 4 carboxy 2 hydroxymuconate 6 semialdehyde dehydrogenase (EC 1.2.1.60), no gene assigned.
- 2-Hydroxyhepta-2-4-dienedioate ⇌ 2-Oxohept-3-ene-1,7-dioate in the cytosol. 2-hydroxyhepta-2,4-diene-1,7-dioate isomerase, encoded by WP_022443056.1.

Aminosugars metabolism
- N-Acetyl-D-glucosamine 6-phosphate ⇌ N-Acetyl-D-glucosamine 1-phosphate in the cytosol. Phosphoacetylglucosamine mutase (EC 5.4.2.3), no gene assigned.

Nucleotides and nucleic acids
- ATP + Deoxycytidine → ADP + DCMP + H+ in the cytosol. Deoxycytidine kinase (EC 2.7.1.145, 2.7.1.213, 2.7.1.74), no gene assigned.

Purine synthesis
- Adenosine + GTP → AMP + GDP + H+ in the cytosol. Adenosine kinase, encoded by WP_049687377.1.
- Adenosine + DGTP → AMP + DGDP + H+ in the cytosol. Adenosine kinase, encoded by WP_049687377.1.

Purine metabolism (De novo)
- 5-amino-1-(5-phospho-D-ribosyl)imidazole + ATP + CO2 + H2O → 5-amino-1-(5-phospho-D-ribosyl)imidazole-4-carboxylate + ADP + 2 H+ + Phosphate in the cytosol. Phosphoribosylaminoimidazole carboxylase  ATP dependent, encoded by WP_022443194.1 and WP_022443195.1.

Glycerolipid metabolism
- D-Glyceraldehyde + H+ + NADPH → Glycerol + NADP+ in the cytosol. Alcohol dehydrogenase  glycerol  NADP (EC 1.1.1.72), encoded by WP_049686872.1 or WP_049686873.1.

Nitrogen metabolism
- Allantoin + H2O → Allantoate + H+ in the cytosol. Allantoinase (EC 3.5.2.5), encoded by WP_049686982.1 or WP_049687024.1 or WP_049687169.1.
- 2 H+ + H2O + (-)-Ureidoglycolate → CO2 + Glyoxylate + 2 Ammonium in the cytosol. Ureidoglycolate hydrolase (EC 3.5.3.19), no gene assigned.

Urea cycle/amino group metabolism
- L-Arginine + H2O → Ornithine + Urea in the cytosol. Arginase (EC 3.5.3.1), encoded by WP_049687050.1.

Aromatic Compound degradation
- CoA + 4 H+ + O-Succinylbenzoyl-CoA ⇌ Succinyl-CoA + Benzoyl-CoA in the cytosol. Benzoylsuccinyl-CoA thiolase, no gene assigned.
- 4 H+ + Succinyl-CoA + Benzoate ⇌ Succinate + Benzoyl-CoA in the cytosol. Succinyl:benzoate CoA transferase, no gene assigned.

Pyrimidine metabolism
- DCMP + H+ + H2O ⇌ DUMP + Ammonium in the cytosol. DCMP deaminase (EC 3.5.4.12), encoded by WP_022442826.1.
- CTP + H+ + H2O → Ammonium + UTP in the cytosol. DCTP deaminase (EC 3.5.4.13), encoded by WP_022443169.1.

Riboflavin metabolism
- GTP + 3 H2O → Formate + 2 H+ + Diphosphate + 2 5 Diamino 6 hydroxy 4 5 phosphoribosylamino pyrimidine in the cytosol. GTP cyclohydrolase II, no gene assigned.
- H+ + H2O + 2 5 Diamino 6 hydroxy 4 5 phosphoribosylamino pyrimidine → 5-Amino-6-(5'-phosphoribosylamino)uracil + Ammonium in the cytosol. Diaminohydroxyphosphoribosylaminopyrimidine deaminase, encoded by WP_049687402.1.

Fatty acid activation
- ATP + CoA + Hexadecanoate (n-C16:0) → AMP + Palmitoyl-CoA (n-C16:0CoA) + Diphosphate in the cytosol. Fatty acid  CoA ligase  hexadecanoate (EC 6.2.1.3), encoded by WP_049686671.1.

Fructose and mannose metabolism
- D-Fructose 1-phosphate ⇌ Dihydroxyacetone phosphate + D-Glyceraldehyde in the cytosol. D Fructose 1 phosphate D glyceraldehyde 3 phosphate lyase (EC 4.1.2.13), encoded by WP_022443191.1.

Phosphate and sulfur
- O2 + Ethanesulfonate + Flavin mononucleotide reduced → Acetaldehyde + FMN + H+ + H2O + Sulfite in the cytosol. FMN dependent monooxygenase  ethanesulfonate, no gene assigned.

Membrane bioenergetics
- FMN + H+ + NADPH → NADP+ + Flavin mononucleotide reduced in the cytosol. FMN reductase  NADPH dependent, encoded by WP_086936886.1.

Putative Transporters
- D-Galactarate [extracellular space] + H+ [extracellular space] ⇌ D-Galactarate [cytosol] + H+ [cytosol]. D-galactarte transport via proton symport, reversible, no gene assigned.

Glyoxylate Metabolism
- ATP + (R)-Glycerate → 3-Phospho-D-glycerate + ADP + H+ in the cytosol. Glycerate kinase (EC 2.7.1.31), encoded by WP_049686787.1.

Glyoxylate and dicarboxylate metabolism
- Glycolate + O2 → Glyoxylate + Hydrogen peroxide in the cytosol. Glycolate oxidase (EC 1.1.3.15), encoded by WP_049686559.1.

Glutathione metabolism
- 2 Reduced glutathione + Hydrogen peroxide → Oxidized glutathione + 2 H2O in the cytosol. Glutathione peridoxase (EC 1.11.1.9), encoded by WP_022443739.1.

Butanoate metabolism
- CO2 + H2O ⇌ H+ + Bicarbonate in the cytosol. HCO3 equilibration reaction (EC 4.2.1.1), encoded by WP_049687448.1 (can also be spontaneous).

ICIT transport
- H+ [extracellular space] + Isocitrate [extracellular space] ⇌ H+ [cytosol] + Isocitrate [cytosol]. Isocitrate transport inout via proton symport, no gene assigned.

Amino Acid Metabolism
- LL-2,6-Diaminoheptanedioate + 2-Oxoglutarate → L-Glutamate + H+ + H2O + 2,3,4,5-Tetrahydrodipicolinate in the cytosol. LL-diaminopimelate aminotransferase (EC 2.6.1.83), encoded by WP_022444026.1.
- N2-Acetyl-L-ornithine + L-Glutamate ⇌ N-Acetyl-L-glutamate + Ornithine in the cytosol. Ornithine transacetylase (EC 2.3.1.35), encoded by WP_022444756.1 or WP_082164591.1.

Nucleotide Metabolism
- H+ + H2O + 5-Methylcytosine ⇌ Ammonium + Thymine in the cytosol. 5-Methylcytosine aminohydrolase (EC 3.5.4.1), encoded by WP_049686490.1.

Polyprenyl Metabolism
- 2-C-methyl-D-erythritol 2,4-cyclodiphosphate + H+ → 1-hydroxy-2-methyl-2-(E)-butenyl 4-diphosphate + H2O in the cytosol. 2C-methyl-D-erythritol 2,4 cyclodiphosphate dehydratase, encoded by WP_022444167.1.

Terpenoid backbone biosynthesis
- 2-C-methyl-D-erythritol 2,4-cyclodiphosphate + NADPH → 1-hydroxy-2-methyl-2-(E)-butenyl 4-diphosphate + H2O + NADP+ in the cytosol. 2C-methyl-D-erythritol 2,4 cyclodiphosphate dehydratase, encoded by WP_022444167.1.

Respiratory chain
- H+ + NADPH + Menaquinone 6 → NADP+ + Menaquinol 6 in the cytosol. NADPHQR, encoded by WP_022443492.1.

Biomass and maintenance functions
- ATP + H2O → ADP + H+ + Phosphate in the cytosol. Nucleoside-triphosphatase (ATP) (EC 3.6.4.9), encoded by WP_022443258.1 or WP_022444397.1 or WP_049687350.1 or WP_086936868.1.
- ATP + H2O → ADP + H+ + Phosphate in the cytosol. ATP maintenance requirement (EC 3.6.1.15, 3.6.1.3, 3.6.1.5), spontaneous (no gene).

Nitrite metabolism
- Nitrate + Reduced thioredoxin → H2O + Nitrite + Oxidized thioredoxin in the cytosol. NTRARz, encoded by WP_049686908.1.

Respiration
- ATP + Diphosphate → ADP + Inorganic triphosphate in the cytosol. Polyphosphate kinase, encoded by WP_049687187.1 or WP_082164464.1.
- ATP + Phosphate → ADP + Diphosphate in the cytosol. Polyphosphate kinase, encoded by WP_082164464.1.

Vitamin B6 metabolism
- O2 + Pyridoxine → Hydrogen peroxide + Pyridoxal in the cytosol. Pyridoxine oxidase (EC 1.4.3.5), encoded by WP_049687000.1.

FUM transport
- Succinate [cytosol] + Fumarate [extracellular space] ⇌ Fumarate [cytosol] + Succinate [extracellular space]. Succinate:fumarate antiporter, encoded by WP_022443210.1 or WP_022444018.1 or WP_022444638.1.

Sulfur metabolism
- 2 Reduced glutathione + Thiosulfate ⇌ Oxidized glutathione + Hydrogen sulfide + Sulfite in the cytosol. Thiosulfate Reductase (EC 2.8.1.3), no gene assigned.
- 8 H+ + Sulfite + 3 Ferredoxin (reduced form 4:2) → 3 H2O + Hydrogen sulfide + 3 Ferredoxin (oxidized form 4:2) in the cytosol. Sulfite reductase (ferredoxin dependent), no gene assigned.

Lipopolysaccharide biosynthesis
- DTDP-L-rhamnose + NADP+ ⇌ DTDP-4-dehydro-6-deoxy-L-mannose + H+ + NADPH in the cytosol. DTDP-4-dehydrorhamnose reductase (EC 1.1.1.133), encoded by WP_053101847.1.

Cofactor and Prosthetic Group Metabolism
- Hydrogen peroxide + Reduced thioredoxin → 2 H2O + Oxidized thioredoxin in the cytosol. Hydrogen peroxide reductase (thioredoxin) (EC 1.11.1.16), encoded by WP_022443656.1 and WP_022444853.1.

Thiamine metabolism
- H2O + Thiamin → 4-Amino-5-hydroxymethyl-2-methylpyrimidine + 4-Methyl-5-(2-hydroxyethyl)-thiazole + H+ in the cytosol. Thiaminase (EC 3.5.99.2), no gene assigned.

Tryptophan metabolism
- 2-Oxoglutarate + L-Tryptophan ⇌ L-Glutamate + Indolepyruvate in the cytosol. Tryptophan transaminase (EC 2.6.1.27), encoded by WP_022444407.1 or WP_049687352.1.